100884.0 (lanl/friendlyNets): Galactose metabolism
Organism: Coprobacillus cateniformis
11 reactions and 45 genes.
The model file names no subsystems; reactions are grouped by the subsystem or pathway that their identifiers have in BiGG, VMH, KEGG or MetaCyc, so a group may be only a fragment of its pathway.

1. UDPglucose 4-epimerase, EC 5.1.3.2
   UDP-glucose ⇌ UDP-galactose  (cytosol)
   Genes: EFW05235.1 or EFW05286.1 or EFW05285.1 or EFW05239.1 or EFW06340.1

2. UDP-D-galactopyranose furanomutase, EC 5.4.99.9
   UDP-galactose ⇌ UDP-D-galacto-1,4-furanose  (cytosol)
   Genes: EFW05668.1

3. UDPglucose:alpha-D-galactose-1-phosphate uridylyltransferase, EC 2.7.7.12
   UDP-glucose + D-Galactose 1-phosphate ⇌ UDP-galactose + Glucose-1-phosphate  (cytosol)
   Genes: EFW03750.1

4. sucrose glucohydrolase, EC 3.2.1.10, 3.2.1.20, 3.2.1.48
   Sucrose + H2O → D-Glucose + D-Fructose  (cytosol)
   Genes: EFW05342.1 or EFW02971.1 or EFW02972.1 or EFW04622.1

5. Protein-N(pai)-phosphohistidine:sugar N(pai)-phosphotransferase, EC 2.7.1.69
   Dulcose + Protein N-pros-phosphohistidine ⇌ Galactitol 1-phosphate + Protein histidine  (cytosol)
   Genes: EFW06723.1 or EFW05464.1 or EFW06370.1 or EFW04685.1 or EFW05796.1 or EFW06519.1 or EFW06287.1 or EFW06285.1 or EFW06039.1 or EFW06370.1 or EFW05798.1 or EFW03704.1 or EFW05002.1 or EFW06579.1 or EFW06518.1 or EFW06722.1 or EFW05837.1 or EFW06724.1 or EFW06370.1 or EFW06520.1 or EFW06288.1 or EFW05465.1 or EFW06286.1

6. Galactitol-1-phosphate:NAD oxidoreductase, EC 1.1.1.-, 1.1.1.251
   NAD + Galactitol 1-phosphate ⇌ NADH + H+ + D-Tagatose 6-phosphate  (cytosol)
   Genes: EFW06289.1

7. ATP:D-tagatose-6-phosphate 1-phosphotransferase, EC 2.7.1.11, 2.7.1.144, 2.7.1.56
   D-Tagatose 6-phosphate + ATP → D-Tagatose 1,6-biphosphate + ADP + H+  (cytosol)
   Genes: EFW05619.1 or EFW04050.1 or EFW04081.1 or EFW06290.1

8. D-tagatose 1,6-bisphosphate D-glyceraldehyde-3-phosphate-lyase (glycerone-phosphate-forming), EC 4.1.2.40
   D-Tagatose 1,6-biphosphate ⇌ Glycerone-phosphate + Glyceraldehyde3-phosphate  (cytosol)
   Genes: EFW06291.1 or EFW05073.1 or EFW06725.1

9. N-Acetyl-D-galactosamine 6-phosphate amidohydrolase, EC 3.5.1.25
   N-Acetyl-D-galactosamine 6-phosphate + H2O ⇌ D-Galactosamine 6-phosphate + Acetate  (cytosol)
   Genes: EFW05010.1 or EFW04348.1 or EFW04615.1 or EFW05005.1

10. ATP:D-galactose 1-phosphotransferase, EC 2.7.1.6
   ATP + Galactose → ADP + H+ + D-Galactose 1-phosphate  (cytosol)
   Genes: EFW03748.1

11. UTP:alpha-D-galactose-1-phosphate uridylyltransferase, EC 2.7.7.10
   D-Galactose 1-phosphate + UTP → PPi + UDP-galactose  (cytosol)
   Genes: EFW03750.1

Genes: EFW05619.1, EFW04050.1, EFW04081.1, EFW06290.1, EFW05235.1, EFW05286.1, EFW05285.1, EFW05239.1, EFW06340.1, EFW06291.1, EFW05073.1, EFW06725.1, EFW05342.1, EFW02971.1, EFW02972.1, EFW04622.1, EFW05668.1, EFW06723.1, EFW05464.1, EFW06370.1, EFW04685.1, EFW05796.1, EFW06519.1, EFW06287.1, EFW06285.1, EFW06039.1, EFW05798.1, EFW03704.1, EFW05002.1, EFW06579.1, EFW06518.1, EFW06722.1, EFW05837.1, EFW06724.1, EFW06520.1, EFW06288.1, EFW05465.1, EFW06286.1, EFW06289.1, EFW03750.1, EFW05010.1, EFW04348.1, EFW04615.1, EFW05005.1, EFW03748.1